One subsystem of Path2Models BMID000000141264, a genome-scale metabolic model of Acetobacter pasteurianus IFO 3283-12: 9 reactions and 24 genes.
The model assigns no subsystems; reactions are grouped by the KEGG pathway of their KEGG reaction, so a group may be only a fragment of its pathway. Arrows are two-way because the pipeline did not curate directions.

1. (S)-3-Hydroxybutanoyl-CoA hydro-lyase, EC 4.2.1.-, 4.2.1.116, 4.2.1.17, 4.2.1.55
   H2O + crotonoyl-CoA(4-) <=> (S)-3-hydroxybutanoyl-CoA(4-)  (intracellular)
   Genes: APA12_22590

2. Succinate-semialdehyde:NAD+ oxidoreductase, EC 1.2.1.16, 1.2.1.24
   2 H(+) + NADH(2-) + succinate(2-) <=> 4-oxobutanoate + H2O + NAD(+)  (intracellular)
   Genes: APA12_00240 or APA12_13150 or APA12_20540 or APA12_22400 or APA12_40440

3. Succinate-semialdehyde:NADP+ oxidoreductase, EC 1.2.1.16, 1.2.1.79
   2 H(+) + succinate(2-) + NADPH <=> 4-oxobutanoate + H2O + NADP(+)  (intracellular)
   Genes: APA12_00240 or APA12_13150 or APA12_20540 or APA12_22400 or APA12_40440

4. Succinate:ubiquinone oxidoreductase, EC 1.3.5.1
   succinate(2-) + Ubiquinone <=> Ubiquinol + fumarate(2-)  (intracellular)
   Genes: APA12_00310 or APA12_00320 or APA12_00330 or APA12_00340

5. Maleate cis-trans-isomerase, EC 5.2.1.1
   fumarate(2-) <=> maleate(2-)  (intracellular)
   Genes: APA12_23730

6. pyruvate:pyruvate acetaldehydetransferase (decarboxylating), EC 2.2.1.6, 4.1.3.18
   H(+) + 2 pyruvate <=> CO(2) + 2-acetyllactate  (intracellular)
   Genes: APA12_03810 or APA12_19260 or APA12_19270

7. 2-Acetolactate carboxy-lyase, EC 4.1.1.5
   H(+) + 2-acetyllactate <=> CO(2) + (R)-acetoin  (intracellular)
   Genes: APA12_03800

8. pyruvate:ferredoxin 2-oxidoreductase (CoA-acetylating), EC 1.2.7.-, 1.2.7.1
   H(+) + CO(2) + reduced ferredoxin + acetyl-CoA(4-) <=> CoA + oxidized ferredoxin + pyruvate  (intracellular)
   Genes: APA12_05940 or APA12_05950 or APA12_05960 or APA12_07680 or APA12_12150 or APA12_12160 or APA12_12170 or APA12_12180 or APA12_14730

9. Acetyl-CoA:formate C-acetyltransferase, EC 1.97.1.4, 2.3.1.54
   CoA + pyruvate <=> acetyl-CoA(4-) + formate  (intracellular)
   Genes: APA12_05940 or APA12_05950 or APA12_05960 or APA12_07680 or APA12_12150 or APA12_12160 or APA12_12170 or APA12_12180

Genes: APA12_22590, APA12_00240, APA12_13150, APA12_20540, APA12_22400, APA12_40440, APA12_03810, APA12_19260, APA12_19270, APA12_23730, APA12_03800, APA12_05940, APA12_05950, APA12_05960, APA12_07680, APA12_12150, APA12_12160, APA12_12170, APA12_12180, APA12_14730, APA12_00310, APA12_00320, APA12_00330, APA12_00340

Subsystem: Butanoate metabolism